AGORA2 Streptococcus mutans NVAB: Miscellaneous
Organism: Streptococcus mutans NVAB
6 reactions and 9 genes.

1. D-Glyceraldehyde 3-phosphate phosphatase (GLYALDPP)
   L-arginine + Glyceraldehyde 3-phosphate <=> proton + L-N2-(2-Carboxyethyl)arginine + hydrogenphosphate  (cytosol)
   Genes: murA or SMU53_RS07830 or SMU53_RS07615 or murA

2. Carboxylic Acid Dissociation (H2CO3D), EC 4.2.1.1
   Carbon dioxide + Water <=> proton + Bicarbonate  (cytosol)
   Genes: SMU53_RS02030 or I6L88_RS01765 or I6L88_RS07395 or SMU53_RS02390

3. alcohol:NAD+ oxidoreductase (OHNADOR)
   2-Hydroxymethylnaphthalene + Nicotinamide adenine dinucleotide <=> 2-Naphthaldehyde + proton + Nicotinamide adenine dinucleotide - reduced  (cytosol)
   Genes: SMU53_RS02745 or SMU53_RS01695

4. alcohol:NAD+ oxidoreductase (OHOR)
   1-Hydroxymethylnaphthalene + Nicotinamide adenine dinucleotide <=> 1-Naphthaldehyde + proton + Nicotinamide adenine dinucleotide - reduced  (cytosol)
   Genes: SMU53_RS02745 or SMU53_RS01695

5. primary_alcohol:NAD+ oxidoreductase (POHNADOR)
   Primary alcohol + Nicotinamide adenine dinucleotide <=> Aldehyde + proton + Nicotinamide adenine dinucleotide - reduced  (cytosol)
   Genes: SMU53_RS02745 or SMU53_RS01695

6. Secondary_alcohol:NAD+ oxidoreductase (SOHOR)
   Secondary alcohol + Nicotinamide adenine dinucleotide <=> proton + Ketone + Nicotinamide adenine dinucleotide - reduced  (cytosol)
   Genes: SMU53_RS02745 or SMU53_RS01695